KBase model GCF_000024605.1: Glycine, serine and threonine metabolism
Organism: Ammonifex degensii KC4
12 reactions and 12 genes.
The model file names no subsystems; reactions are grouped by the subsystem or pathway that their identifiers have in BiGG, VMH, KEGG or MetaCyc, so a group may be only a fragment of its pathway.

- ATP + L-Aspartate <=> ADP + 4-Phospho-L-aspartate in the cytosol. ATP:L-aspartate 4-phosphotransferase (EC 2.7.2.4), encoded by ADEG_RS04495.
- NADPH + H+ + 4-Phospho-L-aspartate => NADP + Phosphate + L-Aspartate4-semialdehyde in the cytosol. L-Aspartate-4-semialdehyde:NADP+ oxidoreductase (phosphorylating) (EC 1.2.1.11), encoded by ADEG_RS01750.
- NAD + L-Homoserine <=> NADH + H+ + L-Aspartate4-semialdehyde in the cytosol. L-Homoserine:NAD+ oxidoreductase (EC 1.1.1.3), encoded by ADEG_RS04485.
- NADP + L-Homoserine <=> NADPH + H+ + L-Aspartate4-semialdehyde in the cytosol. L-Homoserine:NADP+ oxidoreductase (EC 1.1.1.3), encoded by ADEG_RS04485.
- H2O + Glycine + 5-10-Methylenetetrahydrofolate <=> L-Serine + Tetrahydrofolate in the cytosol. 5,10-Methylenetetrahydrofolate:glycine hydroxymethyltransferase (EC 2.1.2.1), encoded by ADEG_RS00335.
- L-Serine + Indoleglycerol phosphate => H2O + L-Tryptophan + Glyceraldehyde3-phosphate in the cytosol. L-serine hydro-lyase [adding 1-C-(indol-3-yl)glycerol 3-phosphate; L-tryptophan and glyceraldehyde-3-phosphate-forming] (EC 4.2.1.20), encoded by ADEG_RS05835 and ADEG_RS05840.
- ATP + L-Homoserine <=> ADP + H+ + O-Phospho-L-homoserine in the cytosol. ATP:L-homoserine O-phosphotransferase (EC 2.7.1.39), encoded by ADEG_RS04490.
- H2O + O-Phospho-L-homoserine => Phosphate + L-Threonine in the cytosol. O-phospho-L-homoserine phosphate-lyase (adding water;L-threonine-forming) (EC 4.2.3.1, 4.2.99.2), encoded by ADEG_RS00515 and ADEG_RS02880.
- L-Threonine => NH3 + 2-Oxobutyrate in the cytosol. L-threonine ammonia-lyase (2-oxobutanoate-forming) (EC 4.3.1.19), no gene assigned.
- NAD + 3-Phosphoglycerate <=> NADH + H+ + 3-Phosphonooxypyruvate in the cytosol. 3-Phospho-D-glycerate:NAD+ 2-oxidoreductase (EC 1.1.1.95), encoded by ADEG_RS00050 and ADEG_RS03960.
- L-Glutamate + 3-Phosphonooxypyruvate => 2-Oxoglutarate + phosphoserine in the cytosol. 3-Phosphoserine:2-oxoglutarate aminotransferase (EC 2.6.1.52), no gene assigned.
- H2O + phosphoserine => Phosphate + L-Serine in the cytosol. O-phospho-L-serine phosphohydrolase (EC 3.1.3.3), encoded by ADEG_RS06135.

Genes: ADEG_RS04495, ADEG_RS00335, ADEG_RS04485, ADEG_RS01750, ADEG_RS04490, ADEG_RS06135, ADEG_RS00515, ADEG_RS02880, ADEG_RS00050, ADEG_RS03960, ADEG_RS05835, ADEG_RS05840